One subsystem of Path2Models BMID000000141536, a genome-scale metabolic model of Thermoanaerobacter mathranii (strain DSM 11426 / CIP 108742 / A3): 42 reactions and 8 genes.
The model assigns no subsystems; reactions are grouped by the KEGG pathway of their KEGG reaction, so a group may be only a fragment of its pathway. Arrows are two-way because the pipeline did not curate directions.

1. Hexadecanoyl-[acyl-carrier protein]:malonyl-CoA C-acyltransferase(decarboxylating, oxoacyl- and enoyl-reducing), EC 1.3.1.9, 2.3.1.86
   H(+) + NADH(2-) + trans-Hexadec-2-enoyl-[acp] ⇌ NAD(+) + palmitoyl-[acyl-carrier protein]  (intracellular)
   Genes: Tmath_1332

2. R07762, EC 2.3.1.179, 2.3.1.199, 2.3.1.41
   CO(2) + 3-Oxostearoyl-[acp] + holo-[acyl-carrier protein] ⇌ carboxyacetyl-[acyl-carrier protein] + palmitoyl-[acyl-carrier protein]  (intracellular)
   Genes: Tmath_1328

3. Hexadecanoyl-[acyl-carrier protein:malonyl-CoA C-acyltransferase(decarboxylating, oxoacyl- and enoyl-reducing and thioester-hydrolysing), EC 1.3.1.10, 2.3.1.85
   H(+) + trans-Hexadec-2-enoyl-[acp] + NADPH ⇌ NADP(+) + palmitoyl-[acyl-carrier protein]  (intracellular)
   Genes: Tmath_1332

4. R07763, EC 1.1.1.100
   H(+) + 3-Oxostearoyl-[acp] + NADPH ⇌ 3-Hydroxyoctadecanoyl-[acp] + NADP(+)  (intracellular)
   Genes: Tmath_0109 or Tmath_1330

5. R07764, EC 4.2.1.134
   H2O + (2E)-Octadecenoyl-[acp] ⇌ 3-Hydroxyoctadecanoyl-[acp]  (intracellular)
   Genes: Tmath_0203

6. (3R)-3-Hydroxypalmitoyl-[acyl-carrier-protein]:NADP+ oxidoreductase, EC 1.1.1.100, 2.3.1.85, 2.3.1.86
   H(+) + 3-oxopalmitoyl-[acyl-carrier protein] + NADPH ⇌ (3R)-3-Hydroxypalmitoyl-[acyl-carrier protein] + NADP(+)  (intracellular)
   Genes: Tmath_0109 or Tmath_1330

7. (3R)-3-Hydroxypalmitoyl-[acyl-carrier-protein] hydro-lyase, EC 2.3.1.85, 2.3.1.86, 4.2.1.59, 4.2.1.61
   H2O + trans-Hexadec-2-enoyl-[acp] ⇌ (3R)-3-Hydroxypalmitoyl-[acyl-carrier protein]  (intracellular)
   Genes: Tmath_0203

8. (3R)-3-Hydroxytetradecanoyl-[acyl-carrier-protein]:NADP+ oxidoreductase, EC 1.1.1.100, 2.3.1.85, 2.3.1.86
   H(+) + 3-Oxotetradecanoyl-[acp] + NADPH ⇌ (3R)-3-Hydroxytetradecanoyl-[acyl-carrier protein] + NADP(+)  (intracellular)
   Genes: Tmath_0109 or Tmath_1330

9. (3R)-3-Hydroxypalmitoyl-[acyl-carrier-protein] hydro-lyase, EC 2.3.1.85, 2.3.1.86, 4.2.1.59, 4.2.1.61
   H2O + trans-Tetradec-2-enoyl-[acp] ⇌ (3R)-3-Hydroxytetradecanoyl-[acyl-carrier protein]  (intracellular)
   Genes: Tmath_0203

10. (3R)-3-Hydroxydodecanoyl-[acyl-carrier-protein]:NADP+ oxidoreductase, EC 1.1.1.100, 2.3.1.85, 2.3.1.86
   H(+) + 3-Oxododecanoyl-[acp] + NADPH ⇌ (R)-3-Hydroxydodecanoyl-[acp] + NADP(+)  (intracellular)
   Genes: Tmath_0109 or Tmath_1330

11. (3R)-3-Hydroxybutanoyl-[acyl-carrier-protein] hydro-lyase, EC 2.3.1.85, 2.3.1.86, 4.2.1.58, 4.2.1.59, 4.2.1.60, 4.2.1.61
   H2O + trans-Dodec-2-enoyl-[acp] ⇌ (R)-3-Hydroxydodecanoyl-[acp]  (intracellular)
   Genes: Tmath_0203

12. (3R)-3-Hydroxydecanoyl-[acyl-carrier-protein]:NADP+ oxidoreductase, EC 1.1.1.100, 2.3.1.85, 2.3.1.86
   H(+) + 3-Oxodecanoyl-[acp] + NADPH ⇌ (3R)-3-Hydroxydecanoyl-[acyl-carrier protein] + NADP(+)  (intracellular)
   Genes: Tmath_0109 or Tmath_1330

13. (3R)-3-Hydroxybutanoyl-[acyl-carrier-protein] hydro-lyase, EC 2.3.1.85, 2.3.1.86, 4.2.1.58, 4.2.1.59, 4.2.1.60, 4.2.1.61
   H2O + trans-Dec-2-enoyl-[acp] ⇌ (3R)-3-Hydroxydecanoyl-[acyl-carrier protein]  (intracellular)
   Genes: Tmath_0203

14. (3R)-3-Hydroxyoctanoyl-[acyl-carrier-protein]:NADP+ oxidoreductase, EC 1.1.1.100, 2.3.1.85, 2.3.1.86
   H(+) + 3-Oxooctanoyl-[acp] + NADPH ⇌ (3R)-3-Hydroxyoctanoyl-[acyl-carrier protein] + NADP(+)  (intracellular)
   Genes: Tmath_0109 or Tmath_1330

15. (3R)-3-Hydroxybutanoyl-[acyl-carrier-protein] hydro-lyase, EC 2.3.1.85, 2.3.1.86, 4.2.1.58, 4.2.1.59, 4.2.1.61
   H2O + trans-Oct-2-enoyl-[acp] ⇌ (3R)-3-Hydroxyoctanoyl-[acyl-carrier protein]  (intracellular)
   Genes: Tmath_0203

16. (3R)-3-Hydroxyhexanoyl-[acyl-carrier-protein]:NADP+ oxidoreductase, EC 1.1.1.100, 2.3.1.85, 2.3.1.86
   H(+) + 3-Oxohexanoyl-[acp] + NADPH ⇌ (R)-3-Hydroxyhexanoyl-[acp] + NADP(+)  (intracellular)
   Genes: Tmath_0109 or Tmath_1330

17. (3R)-3-Hydroxybutanoyl-[acyl-carrier-protein] hydro-lyase, EC 2.3.1.85, 2.3.1.86, 4.2.1.58, 4.2.1.59
   H2O + trans-Hex-2-enoyl-[acp] ⇌ (R)-3-Hydroxyhexanoyl-[acp]  (intracellular)
   Genes: Tmath_0203

18. (3R)-3-Hydroxybutanoyl-[acyl-carrier protein]:NADP+ oxidoreductase, EC 1.1.1.100, 2.3.1.85, 2.3.1.86
   H(+) + acetoacetyl-[acyl-carrier protein] + NADPH ⇌ NADP(+) + (3R)-3-Hydroxybutanoyl-[acyl-carrier protein]  (intracellular)
   Genes: Tmath_0109 or Tmath_1330

19. (3R)-3-Hydroxybutanoyl-[acyl-carrier-protein] hydro-lyase, EC 4.2.1.58, 4.2.1.59
   H2O + But-2-enoyl-[acyl-carrier protein] ⇌ (3R)-3-Hydroxybutanoyl-[acyl-carrier protein]  (intracellular)
   Genes: Tmath_0203

20. Tetradecanoyl-[acyl-carrier protein]:malonyl-CoA C-acyltransferase(decarboxylating, oxoacyl- and enoyl-reducing and thioester-hydrolysing), EC 1.3.1.10, 2.3.1.85
   H(+) + trans-Tetradec-2-enoyl-[acp] + NADPH ⇌ NADP(+) + myristoyl-[acyl-carrier protein]  (intracellular)
   Genes: Tmath_1332

21. Tetradecanoyl-[acyl-carrier protein]:malonyl-CoA C-acyltransferase(decarboxylating, oxoacyl- and enoyl-reducing), EC 1.3.1.9, 2.3.1.86
   H(+) + NADH(2-) + trans-Tetradec-2-enoyl-[acp] ⇌ myristoyl-[acyl-carrier protein] + NAD(+)  (intracellular)
   Genes: Tmath_1332

22. Tetradecanoyl-[acyl-carrier protein]:malonyl-[acyl-carrier-protein] C-acyltransferase (decarboxylating), EC 2.3.1.179, 2.3.1.180, 2.3.1.41, 2.3.1.85, 2.3.1.86
   CO(2) + 3-oxopalmitoyl-[acyl-carrier protein] + holo-[acyl-carrier protein] ⇌ carboxyacetyl-[acyl-carrier protein] + myristoyl-[acyl-carrier protein]  (intracellular)
   Genes: Tmath_1328

23. Acyl-[acyl-carrier-protein]:malonyl-[acyl-carrier-protein] C-acyltransferase (decarboxylating), EC 2.3.1.179, 2.3.1.180, 2.3.1.41, 2.3.1.85, 2.3.1.86
   acetyl-[acyl-carrier protein] + carboxyacetyl-[acyl-carrier protein] ⇌ acetoacetyl-[acyl-carrier protein] + CO(2) + holo-[acyl-carrier protein]  (intracellular)
   Genes: Tmath_1333 or Tmath_1328

24. acetyl-CoA:[acyl-carrier-protein] S-acetyltransferase, EC 2.3.1.179, 2.3.1.180, 2.3.1.38, 2.3.1.41, 2.3.1.85, 2.3.1.86
   CoA + acetyl-[acyl-carrier protein] ⇌ acetyl-CoA(4-) + holo-[acyl-carrier protein]  (intracellular)
   Genes: Tmath_1333

25. dodecanoyl-[acyl-carrier-protein]:malonyl-[acyl-carrier-protein] C-acyltransferase (decarboxylating), EC 2.3.1.179, 2.3.1.180, 2.3.1.41, 2.3.1.85, 2.3.1.86
   CO(2) + 3-Oxotetradecanoyl-[acp] + holo-[acyl-carrier protein] ⇌ carboxyacetyl-[acyl-carrier protein] + a dodecanoyl-[acp]  (intracellular)
   Genes: Tmath_1328

26. Dodecanoyl-[acyl-carrier protein]:malonyl-CoA C-acyltransferase(decarboxylating, oxoacyl- and enoyl-reducing), EC 1.3.1.9, 2.3.1.86
   H(+) + NADH(2-) + trans-Dodec-2-enoyl-[acp] ⇌ a dodecanoyl-[acp] + NAD(+)  (intracellular)
   Genes: Tmath_1332

27. Dodecanoyl-[acyl-carrier protein]: malonyl-CoA C-acyltransferase(decarboxylating, oxoacyl- and enoyl-reducing and thioester-hydrolysing), EC 1.3.1.10, 2.3.1.85
   H(+) + trans-Dodec-2-enoyl-[acp] + NADPH ⇌ NADP(+) + a dodecanoyl-[acp]  (intracellular)
   Genes: Tmath_1332

28. Decanoyl-[acyl-carrier protein]:malonyl-CoA C-acyltransferase(decarboxylating, oxoacyl- and enoyl-reducing and thioester-hydrolysing), EC 1.3.1.10, 2.3.1.85
   H(+) + trans-Dec-2-enoyl-[acp] + NADPH ⇌ decanoyl-[acyl-carrier protein] + NADP(+)  (intracellular)
   Genes: Tmath_1332

29. Decanoyl-[acyl-carrier protein]:malonyl-CoA C-acyltransferase(decarboxylating, oxoacyl- and enoyl-reducing), EC 1.3.1.9, 2.3.1.86
   H(+) + NADH(2-) + trans-Dec-2-enoyl-[acp] ⇌ decanoyl-[acyl-carrier protein] + NAD(+)  (intracellular)
   Genes: Tmath_1332

30. Decanoyl-[acyl-carrier protein]:malonyl-[acyl-carrier-protein] C-acyltransferase (decarboxylating), EC 2.3.1.179, 2.3.1.180, 2.3.1.41, 2.3.1.85, 2.3.1.86
   CO(2) + 3-Oxododecanoyl-[acp] + holo-[acyl-carrier protein] ⇌ decanoyl-[acyl-carrier protein] + carboxyacetyl-[acyl-carrier protein]  (intracellular)
   Genes: Tmath_1328

31. Octanoyl-[acyl-carrier protein]:malonyl-[acyl-carrier-protein] C-acyltransferase (decarboxylating), EC 2.3.1.179, 2.3.1.180, 2.3.1.41, 2.3.1.85, 2.3.1.86
   CO(2) + 3-Oxodecanoyl-[acp] + holo-[acyl-carrier protein] ⇌ carboxyacetyl-[acyl-carrier protein] + octanoyl-[acyl-carrier protein]  (intracellular)
   Genes: Tmath_1328

32. hexanoyl-[acyl-carrier protein]:malonyl-[acyl-carrier-protein] C-acyltransferase (decarboxylating), EC 2.3.1.179, 2.3.1.180, 2.3.1.41, 2.3.1.85, 2.3.1.86
   CO(2) + 3-Oxooctanoyl-[acp] + holo-[acyl-carrier protein] ⇌ carboxyacetyl-[acyl-carrier protein] + Hexanoyl-[acp]  (intracellular)
   Genes: Tmath_1328

33. Hexanoyl-[acyl-carrier protein]:malonyl-CoA C-acyltransferase(decarboxylating, oxoacyl- and enoyl-reducing), EC 1.3.1.9, 2.3.1.86
   H(+) + NADH(2-) + trans-Hex-2-enoyl-[acp] ⇌ Hexanoyl-[acp] + NAD(+)  (intracellular)
   Genes: Tmath_1332

34. Hexanoyl-[acyl-carrier protein]:oxoacyl- and enoyl-reducing and thioester-hydrolysing), EC 1.3.1.10, 2.3.1.85
   H(+) + trans-Hex-2-enoyl-[acp] + NADPH ⇌ Hexanoyl-[acp] + NADP(+)  (intracellular)
   Genes: Tmath_1332

35. Octanoyl-[acyl-carrier protein]:malonyl-CoA C-acyltransferase(decarboxylating, oxoacyl- and enoyl-reducing and thioester-hydrolysing), EC 1.3.1.10, 2.3.1.85
   H(+) + trans-Oct-2-enoyl-[acp] + NADPH ⇌ NADP(+) + octanoyl-[acyl-carrier protein]  (intracellular)
   Genes: Tmath_1332

36. Butyryl-[acyl-carrier protein]:malonyl-CoA C-acyltransferase(decarboxylating, oxoacyl- and enoyl-reducing and thioester-hydrolysing), EC 1.3.1.10
   H(+) + But-2-enoyl-[acyl-carrier protein] + NADPH ⇌ Butyryl-[acp] + NADP(+)  (intracellular)
   Genes: Tmath_1332

37. Butyryl-[acyl-carrier protein]:malonyl-CoA C-acyltransferase(decarboxylating, oxoacyl- and enoyl-reducing), EC 1.3.1.9, 2.3.1.86
   H(+) + NADH(2-) + But-2-enoyl-[acyl-carrier protein] ⇌ Butyryl-[acp] + NAD(+)  (intracellular)
   Genes: Tmath_1332

38. butyryl-[acyl-carrier protein]:malonyl-[acyl-carrier-protein] C-acyltransferase (decarboxylating), EC 2.3.1.179, 2.3.1.180, 2.3.1.41, 2.3.1.85, 2.3.1.86
   CO(2) + 3-Oxohexanoyl-[acp] + holo-[acyl-carrier protein] ⇌ carboxyacetyl-[acyl-carrier protein] + Butyryl-[acp]  (intracellular)
   Genes: Tmath_1328

39. Malonyl-CoA:[acyl-carrier-protein] S-malonyltransferase, EC 2.3.1.0, 2.3.1.39, 2.3.1.85, 2.3.1.86
   CoA + carboxyacetyl-[acyl-carrier protein] ⇌ malonyl-CoA(5-) + holo-[acyl-carrier protein]  (intracellular)
   Genes: Tmath_1331

40. Octanoyl-[acyl-carrier protein]:malonyl-CoA C-acyltransferase(decarboxylating, oxoacyl- and enoyl-reducing), EC 1.3.1.9, 2.3.1.86
   H(+) + NADH(2-) + trans-Oct-2-enoyl-[acp] ⇌ NAD(+) + octanoyl-[acyl-carrier protein]  (intracellular)
   Genes: Tmath_1332

41. R07765, EC 1.3.1.93
   H(+) + NADH(2-) + (2E)-Octadecenoyl-[acp] ⇌ Octadecanoyl-[acyl-carrier protein] + NAD(+)  (intracellular)
   Genes: Tmath_1332

42. Palmitate:CoA ligase (AMP-forming), EC 6.2.1.12, 6.2.1.3
   diphosphate(3-) + AMP + palmitoyl-CoA ⇌ palmitate + CoA + ATP  (intracellular)
   Genes: Tmath_1741

Subsystem: Fatty acid biosynthesis